Pathway: Other types of O-glycan biosynthesis - Tolypothrix sp. PCC 7712
KEGG pathway toz00514
Organism: Tolypothrix sp. PCC 7712 (Prokaryotes > Bacteria > Cyanobacteriota > Tolypothrix)
Projected from a reference pathway through KEGG orthologs, so not all of it need apply to this organism.
Class: Metabolism > Glycan biosynthesis and metabolism

[Reactions]
* Dolichyl phosphate D-mannose + [Protein]-L-serine <=> Dolichyl phosphate + G13027 (R07620, EC 2.4.1.109). Catalysed by dolichyl-phosphate-mannose-protein mannosyltransferase: HGR01_01300.
